1852370.3 (emmamglass/ProbioticsAndWomensHealth): Chloroalkane and chloroalkene degradation
Organism: Prevotellamassilia timonensis
4 reactions and 2 genes.
The model file names no subsystems; reactions are grouped by the subsystem or pathway that their identifiers have in BiGG, VMH, KEGG or MetaCyc, so a group may be only a fragment of its pathway.
Identifiers like dia:Dtpsy_1592 are KEGG genes, often of other species, which seem to stand in for this genome's matching genes.

- cis-1,3-Dichloropropene + H2O ⇌ cis-3-Chloro-2-propene-1-ol + H+ + Cl- in the cytosol. cis-1,3-Dichloropropene chlorohydrolase (EC 3.8.1.5), encoded by dia:Dtpsy_1592.
- Dutch liquid + H2O ⇌ 2-Chloroethanol + H+ + Cl- in the cytosol. 1,2-Dichloroethane halidohydrolase (EC 3.8.1.5), encoded by dia:Dtpsy_1592.
- trans-1,3-Dichloropropene + H2O ⇌ trans-3-Chloro-2-propene-1-ol + H+ + Cl- in the cytosol. trans-1,3-Dichloropropene chlorohydrolase (EC 3.8.1.5), encoded by dia:Dtpsy_1592.
- Ethyne + H2O + ATP + H+ + Reducedferredoxin ⇌ Ethylene + ADP + Phosphate + Oxidizedferredoxin in the cytosol. Reduced Ferredoxin:Acetylene Oxidoreductase (Atp-Hydrolysing) (EC 1.18.6.1), encoded by mzi:HWN40_01995.

Genes: dia:Dtpsy_1592, mzi:HWN40_01995